AGORA2 Escherichia coli STEC 94C: Biotin metabolism
Organism: Escherichia coli STEC 94C
17 reactions and 9 genes.

reaction | equation | compartment | EC | gene rule | PMID
AOXSr: 8-amino-7-oxononanoate synthase | L-alanine + proton + Pimeloyl-CoA <-> 8-Amino-7-oxononanoate + Carbon dioxide + Coenzyme A | cytosol | 2.3.1.47 | - | -
AMAOTr: adenosylmethionine-8-amino-7-oxononanoate transaminase | 8-Amino-7-oxononanoate + S-Adenosyl-L-methionine <-> S-Adenosyl-4-methylthio-2-oxobutanoate + 7,8-Diaminononanoate | cytosol | 2.6.1.62 | 754083.3.856.peg | -
DBTS: dethiobiotin synthase | ATP + Carbon dioxide + 7,8-Diaminononanoate -> ADP + Dethiobiotin + 3 proton + hydrogenphosphate | cytosol | 6.3.3.3 | 754083.3.1891.peg or 754083.3.860.peg | -
BTS4: Biotin synthase | S-Adenosyl-L-methionine + Dethiobiotin + Sulfur -> Biotin + 5-Deoxyadenosine + proton + L-methionine | cytosol | 2.8.1.6 | 754083.3.857.peg | -
BSORx: Biotin sulfoxide reductase | d-biotin d-sulfoxide + proton + Nicotinamide adenine dinucleotide - reduced -> Biotin + Water + Nicotinamide adenine dinucleotide | cytosol | 1.-.-.- | BC19_RS20780 | -
BSORy: Biotin sulfoxide reductase | d-biotin d-sulfoxide + proton + Nicotinamide adenine dinucleotide phosphate - reduced -> Biotin + Water + Nicotinamide adenine dinucleotide phosphate | cytosol | 1.-.-.- | BC19_RS20780 | -
BTNCLi: biotin-carboxyl-carrier-protein:carbon-dioxide ligase (ADP-forming) | Holocarboxylase (biotin covalent bound to Lys residue of apoC) + ATP + Bicarbonate -> ADP + Carboxybiotin-carboxyl-carrier protein + proton + hydrogenphosphate | cytosol | - | BC19_RS19260 and BC19_RS19265 and BC19_RS23125 and unknown gene | -
MALCOAMT: Malonyl-CoA methyltransferase BioC | S-Adenosyl-L-methionine + Malonyl-CoA -> S-Adenosyl-L-homocysteine + Malonyl-CoA methyl ester | cytosol | 2.1.1.197 | - | -
MALCOACD: Malonyl-CoA condensation catalyzed by FabH | proton + Malonyl-[acyl-carrier protein] + Malonyl-CoA methyl ester -> 3-ketoglutaryl-ACP methyl ester + Carbon dioxide + Coenzyme A | cytosol | - | - | -
3OAACPR1: 3-ketoacyl-ACP-reductase (FabG) | 3-ketoglutaryl-ACP methyl ester + proton + Nicotinamide adenine dinucleotide phosphate - reduced -> 3-hydroxyglutaryl-ACP methyl ester + Nicotinamide adenine dinucleotide phosphate | cytosol | - | - | -
3HACPR1: 3-hydroxyacyl-ACP-dehydratase (FabZ) | 3-hydroxyglutaryl-ACP methyl ester -> Enoylglutaryl-ACP methyl ester + Water | cytosol | - | - | -
EACPR1: Enoyl-ACP-reductase (FabI) | Enoylglutaryl-ACP methyl ester + proton + Nicotinamide adenine dinucleotide phosphate - reduced -> Glutaryl-ACP methyl ester + Nicotinamide adenine dinucleotide phosphate | cytosol | - | - | -
GACPCD: Glutaryl-ACP condensation catalyzed by FabB or FabF | Glutaryl-ACP methyl ester + proton + Malonyl-[acyl-carrier protein] -> 3-ketopimeloyl-ACP methyl ester + acyl carrier protein + Carbon dioxide | cytosol | - | - | -
3OAACPR2: 3-ketoacyl-ACP-reductase (FabG) | 3-ketopimeloyl-ACP methyl ester + proton + Nicotinamide adenine dinucleotide phosphate - reduced -> 3-hydroxypimeloyl-ACP methyl ester + Nicotinamide adenine dinucleotide phosphate | cytosol | - | - | -
3HACPR2: 3-hydroxyacyl-ACP-dehydratase (FabZ) | 3-hydroxypimeloyl-ACP methyl ester -> Enoylpimeloyl-ACP methyl ester + Water | cytosol | - | - | -
EACPR2: Enoyl-ACP-reductase (FabI) | Enoylpimeloyl-ACP methyl ester + proton + Nicotinamide adenine dinucleotide phosphate - reduced -> Nicotinamide adenine dinucleotide phosphate + Pimeloyl-ACP methyl ester | cytosol | - | - | -
PMACPME: Cleavage of ester from pimeloyl-ACP methyl ester (BioH) | Water + Pimeloyl-ACP methyl ester -> proton + methanol + Pimeloyl-ACP | cytosol | 3.1.1.85 | 754083.3.3979_4.peg | -